One subsystem of ecoli_k12 (kshitijtandon/fisabio-gapseq-workshop), a genome-scale metabolic model of an organism or community that the file does not name: 46 reactions and 5 genes.

1. (S)-3-Hydroxybutanoyl-CoA:NAD+ oxidoreductase, EC 1.1.1.35
   NAD + (S)-3-Hydroxybutyryl-CoA <-> H+ + NADH + Acetoacetyl-CoA  (cytosol)
   Genes: NP_415913.1 and (NP_416843.1 or NP_418288.1)

2. 3-Hydroxypropionyl-CoA hydro-lyase, EC 4.2.1.17
   3-Hydroxypropanoyl-CoA <-> H2O + Acrylyl-CoA  (cytosol)
   Genes: (NP_415911.1 or NP_415912.1) and (NP_416843.1 or NP_418288.1)

3. 3-Hydroxyisopentyl-CoA hydro-lyase, EC 4.2.1.17
   3-Hydroxyisovaleryl-CoA <-> H2O + H+ + Dimethylacryloyl-CoA  (cytosol)
   Genes: (NP_415911.1 or NP_415912.1) and (NP_416843.1 or NP_418288.1)

4. (S)-3-Hydroxydodecanoyl-CoA hydro-lyase, EC 4.2.1.17
   (S)-3-Hydroxydodecanoyl-CoA <-> H2O + (2E)-Dodecenoyl-CoA  (cytosol)
   Genes: (NP_415911.1 or NP_415912.1) and (NP_416843.1 or NP_418288.1)

5. (2S,3S)-3-Hydroxy-2-methylbutanoyl-CoA hydro-liase, EC 4.2.1.17
   2-methyl-3-hydroxy-butyryl-CoA <-> H2O + Tiglyl-CoA  (cytosol)
   Genes: (NP_415911.1 or NP_415912.1) and (NP_416843.1 or NP_418288.1)

6. Enoyl-CoA-hydratase-1, EC 4.2.1.17
   H2O + H+ + Tiglyl-CoA <-> 3-Hydroxy-2-methyl-butyryl-CoA  (cytosol)
   Genes: (NP_415911.1 or NP_415912.1) and (NP_416843.1 or NP_418288.1)

7. (S)-3-Hydroxyisobutyryl-CoA hydro-lyase, EC 4.2.1.17
   H2O + Methacrylyl-CoA <-> (S)-3-Hydroxyisobutyryl-CoA  (cytosol)
   Genes: (NP_415911.1 or NP_415912.1) and (NP_416843.1 or NP_418288.1)

8. (S)-3-Hydroxyhexadecanoyl-CoA:NAD+ oxidoreductase, EC 1.1.1.35
   NAD + (S)-3-Hydroxyhexadecanoyl-CoA <-> H+ + NADH + 3-Oxopalmitoyl-CoA  (cytosol)
   Genes: NP_415913.1 and (NP_416843.1 or NP_418288.1)

9. (S)-3-Hydroxyhexadecanoyl-CoA hydro-lyase, EC 4.2.1.17
   (S)-3-Hydroxyhexadecanoyl-CoA <-> H2O + (2E)-Hexadecenoyl-CoA  (cytosol)
   Genes: (NP_415911.1 or NP_415912.1) and (NP_416843.1 or NP_418288.1)

10. (S)-3-Hydroxydodecanoyl-CoA:NAD+ oxidoreductase, EC 1.1.1.35
   NAD + (S)-3-Hydroxydodecanoyl-CoA <-> H+ + NADH + 3-Oxododecanoyl-CoA  (cytosol)
   Genes: NP_415913.1 and (NP_416843.1 or NP_418288.1)

11. (S)-Hydroxydecanoyl-CoA:NAD+ oxidoreductase, EC 1.1.1.35
   NAD + (S)-Hydroxydecanoyl-CoA <-> H+ + NADH + 3-Oxodecanoyl-CoA  (cytosol)
   Genes: NP_415913.1 and (NP_416843.1 or NP_418288.1)

12. (S)-Hydroxydecanoyl-CoA hydro-lyase, EC 4.2.1.17
   (S)-Hydroxydecanoyl-CoA <-> H2O + (2E)-Decenoyl-CoA  (cytosol)
   Genes: (NP_415911.1 or NP_415912.1) and (NP_416843.1 or NP_418288.1)

13. (S)-Hydroxyoctanoyl-CoA:NAD+ oxidoreductase, EC 1.1.1.35
   NAD + (S)-Hydroxyoctanoyl-CoA <-> H+ + NADH + 3-Oxooctanoyl-CoA  (cytosol)
   Genes: NP_415913.1 and (NP_416843.1 or NP_418288.1)

14. (S)-Hydroxyoctanoyl-CoA hydro-lyase, EC 4.2.1.17
   (S)-Hydroxyoctanoyl-CoA <-> H2O + (2E)-Octenoyl-CoA  (cytosol)
   Genes: (NP_415911.1 or NP_415912.1) and (NP_416843.1 or NP_418288.1)

15. (S)-Hydroxyhexanoyl-CoA:NAD+ oxidoreductase, EC 1.1.1.35
   NAD + (S)-Hydroxyhexanoyl-CoA <-> H+ + NADH + 3-Oxohexanoyl-CoA  (cytosol)
   Genes: NP_415913.1 and (NP_416843.1 or NP_418288.1)

16. (S)-Hydroxyhexanoyl-CoA hydro-lyase, EC 4.2.1.17
   (S)-Hydroxyhexanoyl-CoA <-> H2O + (2E)-Hexenoyl-CoA  (cytosol)
   Genes: (NP_415911.1 or NP_415912.1) and (NP_416843.1 or NP_418288.1)

17. 3alpha,7alpha,24-trihydroxy-5beta-cholestanoyl-CoA:NAD+ oxidoreductase, EC 1.1.1.35
   NAD + 3alpha,7alpha,24-Trihydroxy-5beta-cholestanoyl-CoA <-> H+ + NADH + 3alpha,7alpha-Dihydroxy-5beta-24-oxocholestanoyl-CoA  (cytosol)
   Genes: NP_415913.1 and (NP_416843.1 or NP_418288.1)

18. 3alpha,7alpha,12alpha,24-tetrahydroxy-5beta-cholestanoyl-CoA:NAD+ oxidoreductase, EC 1.1.1.35
   NAD + 3alpha,7alpha,12alpha,24-Tetrahydroxy-5beta-cholestanoyl-CoA <-> H+ + NADH + 3alpha,7alpha,12alpha-Trihydroxy-5beta-24-oxocholestanoyl-CoA  (cytosol)
   Genes: NP_415913.1 and (NP_416843.1 or NP_418288.1)

19. 3alpha,7alpha,12alpha,24-tetrahydroxy-5beta-cholestanoyl-CoA:NAD+ oxidoreductase, EC 1.1.1.35
   NAD + (24R,25R)-3alpha,7alpha,12alpha,24-Tetrahydroxy-5beta-cholestan-26- oyl-CoA <-> H+ + NADH + 3alpha,7alpha,12alpha-Trihydroxy-5beta-24-oxocholestanoyl-CoA  (cytosol)
   Genes: NP_415913.1 and (NP_416843.1 or NP_418288.1)

20. (3S)-3-Hydroxyacyl-CoA:NAD+ oxidoreductase, EC 1.1.1.35
   NAD + (Hydroxymethylphenyl)succinyl-CoA <-> H+ + NADH + Benzoylsuccinyl-CoA  (cytosol)
   Genes: NP_415913.1 and (NP_416843.1 or NP_418288.1)

21. cis-2-Methyl-5-isopropylhexa-2,5-dienoyl-CoA hydro-lyase, EC 4.2.1.17
   H2O + cis-2-Methyl-5-isopropylhexa-2,5-dienoyl-CoA <-> 3-Hydroxy-2,6-dimethyl-5-methylene-heptanoyl-CoA  (cytosol)
   Genes: (NP_415911.1 or NP_415912.1) and (NP_416843.1 or NP_418288.1)

22. trans-2-Methyl-5-isopropylhexa-2,5-dienoyl-CoA hydro-lyase, EC 4.2.1.17
   H2O + trans-2-Methyl-5-isopropylhexa-2,5-dienoyl-CoA <-> 3-Hydroxy-2,6-dimethyl-5-methylene-heptanoyl-CoA  (cytosol)
   Genes: (NP_415911.1 or NP_415912.1) and (NP_416843.1 or NP_418288.1)

23. (S)-3-hydroxyacyl-CoA:NAD+ oxidoreductase, EC 1.1.1.35
   H+ + NADH + 3-Oxoadipyl-CoA -> NAD + (3S)-3-Hydroxyadipyl-CoA  (cytosol)
   Genes: NP_415913.1 and (NP_416843.1 or NP_418288.1)

24. (3S)-3-hydroxyacyl-CoA hydro-lyase, EC 4.2.1.17
   H2O + 5-Carboxy-2-pentenoyl-CoA <-> H+ + (3S)-3-Hydroxyadipyl-CoA  (cytosol)
   Genes: (NP_415911.1 or NP_415912.1) and (NP_416843.1 or NP_418288.1)

25. (3S)-3-Hydroxyacyl-CoA:NAD+ oxidoreductase, EC 1.1.1.35
   NAD + (S)-3-Hydroxyacyl-CoA <-> H+ + NADH + 3-Oxoacyl-CoA  (cytosol)
   Genes: NP_415913.1 and (NP_416843.1 or NP_418288.1)

26. (3S)-3-Hydroxyacyl-CoA hydro-lyase, EC 4.2.1.17
   (S)-3-Hydroxyacyl-CoA <-> H2O + trans-2-Enoyl-CoA  (cytosol)
   Genes: (NP_415911.1 or NP_415912.1) and (NP_416843.1 or NP_418288.1)

27. (3R)-3-Hydroxyacyl-CoA hydro-lyase, EC 4.2.1.17
   (R)-3-Hydroxyacyl-CoA <-> H2O + cis-2,3-Dehydroacyl-CoA  (cytosol)
   Genes: (NP_415911.1 or NP_415912.1) and (NP_416843.1 or NP_418288.1)

28. (S)-3-Hydroxytetradecanoyl-CoA:NAD+ oxidoreductase, EC 1.1.1.35
   H+ + NADH + 3-Oxotetradecanoyl-CoA -> NAD + (S)-3-Hydroxytetradecanoyl-CoA  (cytosol)
   Genes: NP_415913.1 and (NP_416843.1 or NP_418288.1)

29. (S)-3-Hydroxytetradecanoyl-CoA hydro-lyase, EC 4.2.1.17
   (S)-3-Hydroxytetradecanoyl-CoA <-> H2O + (2E)-Tetradecenoyl-CoA  (cytosol)
   Genes: (NP_415911.1 or NP_415912.1) and (NP_416843.1 or NP_418288.1)

30. rxn07679, EC 4.2.1.17
   3-Hydroxy-OPC8-CoA <-> H2O + trans-2-Enoyl-OPC8-CoA  (cytosol)
   Genes: (NP_415911.1 or NP_415912.1) and (NP_416843.1 or NP_418288.1)

31. rxn07680, EC 1.1.1.35
   NAD + 3-Hydroxy-OPC8-CoA <-> H+ + NADH + 3-Oxo-OPC8-CoA  (cytosol)
   Genes: NP_415913.1 and (NP_416843.1 or NP_418288.1)

32. rxn07683, EC 4.2.1.17
   3-Hydroxy-OPC6-CoA <-> H2O + trans-2-Enoyl-OPC6-CoA  (cytosol)
   Genes: (NP_415911.1 or NP_415912.1) and (NP_416843.1 or NP_418288.1)

33. rxn07684, EC 1.1.1.35
   NAD + 3-Hydroxy-OPC6-CoA <-> H+ + NADH + 3-Oxo-OPC6-CoA  (cytosol)
   Genes: NP_415913.1 and (NP_416843.1 or NP_418288.1)

34. rxn07687, EC 4.2.1.17
   3-Hydroxy-OPC4-CoA <-> H2O + trans-2-Enoyl-OPC4-CoA  (cytosol)
   Genes: (NP_415911.1 or NP_415912.1) and (NP_416843.1 or NP_418288.1)

35. rxn07688, EC 1.1.1.35
   NAD + 3-Hydroxy-OPC4-CoA <-> H+ + NADH + 3-Oxo-OPC4-CoA  (cytosol)
   Genes: NP_415913.1 and (NP_416843.1 or NP_418288.1)

36. 3-hydroxy-5-methylhex-4-enoyl-CoA hydro-lyase, EC 4.2.1.17
   H2O + (2E)-5-Methylhexa-2,4-dienoyl-CoA <-> 3-Hydroxy-5-methylhex-4-enoyl-CoA  (cytosol)
   Genes: (NP_415911.1 or NP_415912.1) and (NP_416843.1 or NP_418288.1)

37. 3-hydroxy-5-methylhex-4-enoyl-CoA:NAD+ oxidoreductase, EC 1.1.1.35
   NAD + 3-Hydroxy-5-methylhex-4-enoyl-CoA <-> H+ + NADH + 5-Methyl-3-oxo-4-hexenoyl-CoA  (cytosol)
   Genes: NP_415913.1 and (NP_416843.1 or NP_418288.1)

38. 3-hydroxyacyl-CoA dehydratase (3-hydroxyoctadecanoyl-CoA), EC 4.2.1.17
   (S)-3-Hydroxyoctadecanoyl-CoA <-> H2O + (2E)-Octadecenoyl-CoA  (cytosol)
   Genes: (NP_415911.1 or NP_415912.1) and (NP_416843.1 or NP_418288.1)

39. 3-hydroxyacyl-CoA dehydrogenase (3-oxooctadecanoyl-CoA), EC 1.1.1.35
   NAD + (S)-3-Hydroxyoctadecanoyl-CoA -> H+ + NADH + 3-Oxostearoyl-CoA  (cytosol)
   Genes: NP_415913.1 and (NP_416843.1 or NP_418288.1)

40. acyl-CoA oxidase (octadecanoyl-CoA), peroxisomal, EC 1.3.3.6
   H+ + O2 + strcoa -> H2O2 + (2E)-Octadecenoyl-CoA  (cytosol)

41. acyl-CoA oxidase (hexadecanoyl-CoA), peroxisomal, EC 1.3.3.6
   O2 + Palmitoyl-CoA -> H2O2 + (2E)-Hexadecenoyl-CoA  (cytosol)

42. acyl-CoA oxidase, EC 1.3.3.6
   O2 + Myristoyl-CoA -> H2O2 + (2E)-Tetradecenoyl-CoA  (cytosol)

43. acyl-CoA oxidase (dodecanoyl-CoA), peroxisomal, EC 1.3.3.6
   O2 + Lauroyl-CoA -> H2O2 + (2E)-Dodecenoyl-CoA  (cytosol)

44. acyl-CoA oxidase (decanoyl-CoA), peroxisomal, EC 1.3.3.6
   O2 + Decanoyl-CoA -> H2O2 + (2E)-Decenoyl-CoA  (cytosol)

45. Enoyl-CoA hydratase, EC 4.2.1.17
   H2O + H+ + Methacrylyl-CoA <-> 3-Hydroxyisobutyryl-CoA  (cytosol)
   Genes: (NP_415911.1 or NP_415912.1) and (NP_416843.1 or NP_418288.1)

46. 3-Hydroxy-2-methylpropanoate:NAD+ oxidoreductase, EC 1.1.1.35
   NAD + (2R)-3-hydroxy-2-methylpropanoate <-> H+ + NADH + (2S)-2-methyl-3-oxopropanoate  (cytosol)
   Genes: NP_415913.1 and (NP_416843.1 or NP_418288.1)

Subsystem: methyl ketone biosynthesis (engineered)